TBhypo680_SEED_model (joshamilton/Hamilton_acI_2017): Cysteine and methionine metabolism
Organism: an organism or community that the file does not name
8 reactions and 10 genes.
The model file names no subsystems; reactions are grouped by the subsystem or pathway that their identifiers have in BiGG, VMH, KEGG or MetaCyc, so a group may be only a fragment of its pathway.

- H2S + O-Acetyl-L-serine → H+ + L-Cysteine + Acetate in the cytosol_0. O3-Acetyl-L-serine acetate-lyase (adding hydrogen sulfide) (EC 2.5.1.47), encoded by TBhypo680_CDS_2527 or TBhypo680_CDS_1770.
- L-Homoserine + Acetyl-CoA → O-Acetyl-L-homoserine + CoA in the cytosol_0. Acetyl-CoA:L-homoserine O-acetyltransferase (EC 2.3.1.31), encoded by TBhypo680_CDS_1716.
- O-Acetyl-L-homoserine + H2S2O3 + trdrd → trdox + Homocysteine + Sulfite + Acetate in the cytosol_0. O-Acetyl-L-homoserine acetate-lyase (adding methanethiol) (EC 2.5.1.49), encoded by TBhypo680_CDS_1717 or TBhypo680_CDS_2539.
- 5-Methyltetrahydrofolate + Homocysteine ⇌ L-Methionine + Tetrahydrofolate in the cytosol_0. 5-Methyltetrahydrofolate:L-homocysteine S-methyltransferase (EC 2.1.1.14), encoded by TBhypo680_CDS_1965 or TBhypo680_CDS_2055 or TBhypo680_CDS_1462.
- L-Methionine + ATP + H2O → Phosphate + S-Adenosyl-L-methionine + PPi in the cytosol_0. ATP:L-methione S-adenosyltransferase (EC 2.5.1.6), encoded by TBhypo680_CDS_1702.
- H2O + S-Adenosyl-homocysteine ⇌ Adenosine + Homocysteine in the cytosol_0. S-Adenosyl-L-homocysteine hydrolase (EC 3.3.1.1), encoded by TBhypo680_CDS_1366.
- O-Acetyl-L-homoserine + H2S → H+ + Homocysteine + Acetate in the cytosol_0. O-Acetyl-L-homoserine acetate-lyase (adding methanethiol) (EC 4.2.99.10), encoded by TBhypo680_CDS_1717 or TBhypo680_CDS_2539.
- H2S + O-Succinyl-L-homoserine → H+ + Succinate + Homocysteine in the cytosol_0. O-Succinyl-L-homoserine succinate-lyase (adding cysteine) (EC 2.5.1.48), encoded by TBhypo680_CDS_1717 or TBhypo680_CDS_2539.

Genes: TBhypo680_CDS_1717, TBhypo680_CDS_2539, TBhypo680_CDS_2527, TBhypo680_CDS_1770, TBhypo680_CDS_1965, TBhypo680_CDS_2055, TBhypo680_CDS_1462, TBhypo680_CDS_1716, TBhypo680_CDS_1702, TBhypo680_CDS_1366